GCF_019130895.1 (pascalaldo/bigg_models_data): Murein Biosynthesis
Organism: an organism or community that the file does not name
12 reactions and 6 genes.
The model file names no subsystems; reactions are grouped by the subsystem or pathway that their identifiers have in BiGG, VMH, KEGG or MetaCyc, so a group may be only a fragment of its pathway.

- N-Acetyl-D-mannosamine + H2O + Phosphoenolpyruvate ⇌ N-Acetylneuraminate + Phosphate in the cytosol. N-Acetylneuraminate pyruvate-lyase (EC 2.5.1.56), no gene assigned.
- H2O + Two linked disacharide pentapeptide and tripeptide murein units (uncrosslinked, middle of chain) → D-Alanine + Two linked disacharide tetrapeptide and tripeptide murein units (uncrosslinked, middle of chain) in the periplasm. Murein D,D-carboxypeptidase (murein5p3p) (periplasm) (EC 3.4.16.4), encoded by CLOINNGCF_019130895_19365.
- 2 Undecaprenyl-diphospho-N-acetylmuramoyl-(N-acetylglucosamine)-L-ala-D-glu-meso-2,6-diaminopimeloyl-D-ala-D-ala [cytosol] → 2 H+ [cytosol] + Two linked disacharide pentapeptide murein units (uncrosslinked, middle of chain) [periplasm] + 2 Undecaprenyl diphosphate [cytosol]. Murein polymerizing transglycosylase, encoded by CLOINNGCF_019130895_04810 or CLOINNGCF_019130895_06810 or CLOINNGCF_019130895_09695 or CLOINNGCF_019130895_13080 or CLOINNGCF_019130895_16305 or (CLOINNGCF_019130895_06810 and CLOINNGCF_019130895_09695) or (CLOINNGCF_019130895_09695 and CLOINNGCF_019130895_13080) or (CLOINNGCF_019130895_13080 and CLOINNGCF_019130895_16305).
- Two linked disacharide pentapeptide murein units (uncrosslinked, middle of chain) → D-Alanine + Two disacharide linked murein units, pentapeptide crosslinked tetrapeptide (A2pm->D-ala) (middle of chain) in the periplasm. Murein crosslinking transpeptidase 1A:(A2pm->D-ala) (periplasm), encoded by CLOINNGCF_019130895_06810 or CLOINNGCF_019130895_13080.
- H2O + Two disacharide linked murein units, pentapeptide crosslinked tetrapeptide (A2pm->D-ala) (middle of chain) → D-Alanine + Two disacharide linked murein units, tetrapeptide corsslinked tetrapeptide (A2pm->D-ala) (middle of chain) in the periplasm. Murein D,D-carboxypeptidase (murein5px4p) (periplasm) (EC 3.4.16.4), encoded by CLOINNGCF_019130895_19365.
- Two linked disacharide pentapeptide murein units (uncrosslinked, middle of chain) → D-Alanyl-D-alanine + Two disacharide linked murein units, pentapeptide corsslinked tripeptide (A2pm->A2pm) (middle of chain) in the periplasm. Murein crosslinking transpeptidase 1B:(A2pm->A2pm) (periplasm), encoded by CLOINNGCF_019130895_06810 or CLOINNGCF_019130895_13080.
- H2O + Two linked disacharide pentapeptide murein units (uncrosslinked, middle of chain) → D-Alanine + Two linked disacharide pentapeptide and tetrapeptide murein units (uncrosslinked, middle of chain) in the periplasm. Murein D,D-carboxypeptidase (murein5p5p) (periplasm) (EC 3.4.16.4), encoded by CLOINNGCF_019130895_19365.
- H2O + Two linked disacharide pentapeptide and tetrapeptide murein units (uncrosslinked, middle of chain) → D-Alanine + Two linked disacharide tetrapeptide murein units (uncrosslinked, middle of chain) in the periplasm. Murein D,D-carboxypeptidase (murein5p4p) (periplasm) (EC 3.4.16.4), encoded by CLOINNGCF_019130895_19365.
- H2O + Two linked disacharide tetrapeptide murein units (uncrosslinked, middle of chain) → D-Alanine + Two linked disacharide tetrapeptide and tripeptide murein units (uncrosslinked, middle of chain) in the periplasm. Murein L,D-carboxypeptidase (murein4p4p) (periplasm) (EC 3.4.17.13), no gene assigned.
- Two linked disacharide pentapeptide murein units (uncrosslinked, middle of chain) [periplasm] + Undecaprenyl-diphospho-N-acetylmuramoyl-(N-acetylglucosamine)-L-ala-D-glu-meso-2,6-diaminopimeloyl-D-ala-D-ala [cytosol] → H+ [cytosol] + Three linked disacharide pentapeptide murein units (uncrosslinked, middle of chain) [periplasm] + Undecaprenyl diphosphate [cytosol]. Murein polymerizing transglycosylase 2 (three linked units), encoded by CLOINNGCF_019130895_06810 or CLOINNGCF_019130895_09695 or CLOINNGCF_019130895_13080 or CLOINNGCF_019130895_16305 or (CLOINNGCF_019130895_06810 and CLOINNGCF_019130895_09695) or (CLOINNGCF_019130895_09695 and CLOINNGCF_019130895_13080) or (CLOINNGCF_019130895_13080 and CLOINNGCF_019130895_16305).
- Three linked disacharide pentapeptide murein units (uncrosslinked, middle of chain) → 2 D-Alanine + Three disacharide linked murein units (pentapeptide crosslinked tetrapeptide (A2pm->D-ala) tetrapeptide corsslinked tetrapeptide (A2pm->D-ala)) (middle of chain) in the periplasm. Murein crosslinking transpeptidase 1A:(A2pm->D-ala) (periplasm), encoded by CLOINNGCF_019130895_06810 or CLOINNGCF_019130895_13080.
- H2O + Three disacharide linked murein units (pentapeptide crosslinked tetrapeptide (A2pm->D-ala) tetrapeptide corsslinked tetrapeptide (A2pm->D-ala)) (middle of chain) → D-Alanine + Three disacharide linked murein units (tetrapeptide crosslinked tetrapeptide (A2pm->D-ala) & tetrapeptide corsslinked tetrapeptide (A2pm->D-ala)) (middle of chain) in the periplasm. Murein D,D-carboxypeptidase (murein5px4px4p) (periplasm) (EC 3.4.16.4), encoded by CLOINNGCF_019130895_19365.

Genes: CLOINNGCF_019130895_06810, CLOINNGCF_019130895_13080, CLOINNGCF_019130895_19365, CLOINNGCF_019130895_04810, CLOINNGCF_019130895_09695, CLOINNGCF_019130895_16305